Propanoate metabolism in Finegoldia magna ATCC 53516
Subsystem of AGORA2 Finegoldia magna ATCC 53516, a genome-scale metabolic model of Finegoldia magna ATCC 53516, version 2.01. It holds 3 reactions and 3 genes.

reaction | equation | compartment | EC | gene rule | PMID
OBTFL: 2-Oxobutanoate formate lyase | 2-Oxobutanoate + CoA => Formate + Propanoyl-CoA | cytosol | 2.3.1.54 | HMPREF0391_RS04680 | -
PTA2: Phosphate acetyltransferase | phosphate + Propanoyl-CoA => CoA + Propanoyl phosphate | cytosol | 2.3.1.8 | HMPREF0391_RS05615 | -
PPAKr: Propionate kinase | ADP + Propanoyl phosphate <=> ATP + Propionate | cytosol | 2.7.2.1 | HMPREF0391_RS08000 | -